One subsystem of 195.2559 (emmamglass/ProbioticsAndWomensHealth), a genome-scale metabolic model of Campylobacter coli: 12 reactions and 9 genes.
The model file names no subsystems; reactions are grouped by the subsystem or pathway that their identifiers have in BiGG, VMH, KEGG or MetaCyc, so a group may be only a fragment of its pathway.
Identifiers like ccq:N149_0153 are KEGG genes, often of other species, which seem to stand in for this genome's matching genes.

reaction | equation | compartment | EC | gene rule | PMID
2-C-methyl-D-erythritol 2,4-cyclodiphosphate synthase | 2-C-methyl-D-erythritol2-4-cyclodiphosphate + CMP -> 2-phospho-4--cytidine5-diphospho-2-C-methyl-D-erythritol | cytosol | 4.6.1.12 | ccq:N149_0153 | -
Cdp-Me Kinase | 4--cytidine5-diphospho-2-C-methyl-D-erythritol + ATP <-> ADP + H+ + 2-phospho-4--cytidine5-diphospho-2-C-methyl-D-erythritol | cytosol | 2.7.1.148 | ccc:G157_03400 | -
(E)-4-hydroxy-3-methylbut-2-en-1-yl-diphosphate:oxidized ferredoxin | 2 H+ + 2-C-methyl-D-erythritol2-4-cyclodiphosphate + 2 Reducedferredoxin <-> H2O + 1-Hydroxy-2-methyl-2-butenyl 4-diphosphate + 2 Oxidizedferredoxin | cytosol | 1.17.7.1 | ccc:G157_05405 | -
(E)-4-hydroxy-3-methylbut-2-en-1-yl diphosphate reductase | 1-Hydroxy-2-methyl-2-butenyl 4-diphosphate + NADH + H+ -> DMAPP + H2O + NAD | cytosol | 1.17.1.2 | thep:DYI95_005535 or ccc:G157_04315 | -
(2E,6E)-farnesyl diphosphate synthetase | Isopentenyldiphosphate + DMAPP -> PPi + H+ + Geranyldiphosphate | cytosol | 2.5.1.1 | ccc:G157_00555 | -
(2E,6E)-farnesyl diphosphate synthase | Geranyldiphosphate + Isopentenyldiphosphate -> PPi + H+ + Farnesyldiphosphate | cytosol | 2.5.1.10 | ccc:G157_00555 | -
(2E,6E)-Farnesyl-Diphosphate:Isopentenyl-Diphosphate Farnesyltranstransferase (Adding 5 Isopentenyl Units) | Farnesyldiphosphate + 5 Isopentenyldiphosphate -> 5 PPi + 5 H+ + Farnesylfarnesylgeraniol | cytosol | 2.5.1.90 | ccc:G157_05960 | -
Trans,Trans-Farnesyl-Diphosphate:Isopentenyl-Diphosphate Farnesyltranstransferase | Isopentenyldiphosphate + Farnesyldiphosphate -> Geranylgeranyl diphosphate + PPi + H+ | cytosol | 2.5.1.29 | ccc:G157_00555 | -
Isopentenyl-diphosphate delta3-delta2-isomerase | Isopentenyldiphosphate <-> DMAPP | cytosol | 5.3.3.2 | - | -
(E)-4-hydroxy-3-methylbut-2-en-1-yl diphosphate reductase | NADPH + H+ + 1-Hydroxy-2-methyl-2-butenyl 4-diphosphate -> Isopentenyldiphosphate + H2O + NADP | cytosol | 1.17.1.2 | thep:DYI95_005535 or ccc:G157_04315 | -
Di-Trans,Poly-Cis-Decaprenyl-Diphosphate:Isopentenyl-Diphosphate | trans,trans,cis-Geranylgeranyl diphosphate + 7 Isopentenyldiphosphate -> 7 PPi + 7 H+ + Bactoprenyl diphosphate | cytosol | 2.5.1.31 | ccc:G157_04790 | -
1-Deoxy-D-xylulose-5-phosphate isomeroreductase | 2-C-methyl-D-erythritol4-phosphate + NADP <-> NADPH + H+ + 1-deoxy-D-xylulose5-phosphate | cytosol | 1.1.1.267 | ccc:G157_02095 | -

Subsystem: Terpenoid backbone biosynthesis